Pathway: 2-Oxocarboxylic acid metabolism - Thermosipho africanus
KEGG pathway taf01210
Organism: Thermosipho africanus (Prokaryotes > Bacteria > Thermotogota > Thermosipho)
Projected from a reference pathway through KEGG orthologs, so not all of it need apply to this organism.
Class: Pathway map

## Reactions
* 3-Methyl-2-oxobutanoic acid <=> L-Valine. L-Valine + 2-Oxoglutarate <=> 3-Methyl-2-oxobutanoic acid + L-Glutamate (R01214, EC 2.6.1.42). Catalysed by branched-chain amino acid aminotransferase: THA_913.
* (S)-3-Methyl-2-oxopentanoic acid <=> L-Isoleucine. L-Isoleucine + 2-Oxoglutarate <=> (S)-3-Methyl-2-oxopentanoic acid + L-Glutamate (R02199, EC 2.6.1.42). Catalysed by branched-chain amino acid aminotransferase: THA_913.
* N-Acetyl-L-glutamate 5-semialdehyde => N-Acetylornithine. N-Acetylornithine + 2-Oxoglutarate <=> N-Acetyl-L-glutamate 5-semialdehyde + L-Glutamate (R02283, EC 2.6.1.11). Catalysed by acetylornithine/N-succinyldiaminopimelate aminotransferase: THA_176.
* L-Aspartate => 4-Phospho-L-aspartate. ATP + L-Aspartate <=> ADP + 4-Phospho-L-aspartate (R00480, EC 2.7.2.4). Catalysed by aspartate kinase: THA_1099, THA_175.
* 4-Phospho-L-aspartate => L-Aspartate 4-semialdehyde. L-Aspartate 4-semialdehyde + Orthophosphate + NADP+ <=> 4-Phospho-L-aspartate + NADPH + H+ (R02291, EC 1.2.1.11). Catalysed by aspartate-semialdehyde dehydrogenase: THA_170.
* Links 2-Oxoglutarate + L-Phenylalanine and L-Glutamate + Phenylpyruvate. L-Phenylalanine + 2-Oxoglutarate <=> Phenylpyruvate + L-Glutamate (R00694, EC 2.6.1.1). Catalysed by aspartate aminotransferase: THA_1465, THA_761.
* Links 2-Oxoglutarate + L-Tyrosine and L-Glutamate + 3-(4-Hydroxyphenyl)pyruvate. L-Tyrosine + 2-Oxoglutarate <=> 3-(4-Hydroxyphenyl)pyruvate + L-Glutamate (R00734, EC 2.6.1.1). Catalysed by aspartate aminotransferase: THA_1465, THA_761.
* 2-Oxoglutarate => Succinyl-CoA. 2 Reduced ferredoxin + Succinyl-CoA + CO2 + 2 H+ <=> 2 Oxidized ferredoxin + 2-Oxoglutarate + CoA (R01197, EC 1.2.7.11, 1.2.7.3). Catalysed by 2-oxoglutarate/2-oxoacid ferredoxin oxidoreductase subunit alpha: THA_190, THA_1977, vorB (THA_336); 2-oxoglutarate/2-oxoacid ferredoxin oxidoreductase subunit beta: THA_1978, THA_335, THA_97; 2-oxoglutarate ferredoxin oxidoreductase subunit delta: THA_191, THA_337; 2-oxoglutarate ferredoxin oxidoreductase subunit gamma: porG (THA_334), THA_96.
* 2-Oxoglutarate => Succinyl-CoA. 2-Oxoglutarate + CoA + NAD+ <=> Succinyl-CoA + CO2 + NADH + H+ (R08549, EC 1.2.1.105). Catalysed by dihydrolipoyl dehydrogenase: lpdA (THA_55).
* 2-Oxoadipate => Glutaryl-CoA. 2-Oxoadipate + CoA + NAD+ <=> Glutaryl-CoA + CO2 + NADH + H+ (R01933, EC 1.2.1.-). Catalysed by dihydrolipoyl dehydrogenase: lpdA.
* 2-Oxoadipate <=> L-2-Aminoadipate. L-2-Aminoadipate + 2-Oxoglutarate <=> 2-Oxoadipate + L-Glutamate (R01939, EC 2.6.1.39). Catalysed by 2-aminoadipate transaminase: THA_342.
* Pyruvate => Acetyl-CoA. Pyruvate + CoA + NAD+ <=> Acetyl-CoA + CO2 + NADH + H+ (R00209, EC 1.2.1.104). Catalysed by dihydrolipoyl dehydrogenase: lpdA.
* Pyruvate => Acetyl-CoA. 2 Reduced ferredoxin + Acetyl-CoA + CO2 + 2 H+ <=> 2 Oxidized ferredoxin + Pyruvate + CoA (R01196, EC 1.2.7.1, 1.2.7.11). Catalysed by pyruvate ferredoxin oxidoreductase alpha subunit: THA_519; pyruvate ferredoxin oxidoreductase beta subunit: THA_518; pyruvate ferredoxin oxidoreductase delta subunit: THA_520; pyruvate ferredoxin oxidoreductase gamma subunit: THA_521; 2-oxoglutarate/2-oxoacid ferredoxin oxidoreductase subunit alpha: THA_190, THA_1977, vorB; 2-oxoglutarate/2-oxoacid ferredoxin oxidoreductase subunit beta: THA_1978, THA_335, THA_97.
* 3-Methyl-2-oxobutanoic acid => 2-Methylpropanoyl-CoA. 3-Methyl-2-oxobutanoic acid + CoA + NAD+ <=> 2-Methylpropanoyl-CoA + CO2 + NADH + H+ (R01210, EC 1.2.1.25). Catalysed by dihydrolipoyl dehydrogenase: lpdA.
* 2-Oxobutanoate => Propanoyl-CoA. 2 Oxidized ferredoxin + 2-Oxobutanoate + CoA <=> 2 Reduced ferredoxin + Propanoyl-CoA + CO2 + 2 H+ (R01199, EC 1.2.7.1). Catalysed by pyruvate ferredoxin oxidoreductase alpha subunit: THA_519; pyruvate ferredoxin oxidoreductase beta subunit: THA_518; pyruvate ferredoxin oxidoreductase delta subunit: THA_520; pyruvate ferredoxin oxidoreductase gamma subunit: THA_521.
* 2-Oxobutanoate <=> (S)-2-Aminobutanoate. (S)-2-Aminobutanoate + 2-Oxoglutarate <=> 2-Oxobutanoate + L-Glutamate (R10991, EC 2.6.1.42). Catalysed by branched-chain amino acid aminotransferase: THA_913.
* (S)-3-Methyl-2-oxopentanoic acid => (S)-2-Methylbutanoyl-CoA. (S)-3-Methyl-2-oxopentanoic acid + CoA + NAD+ <=> (S)-2-Methylbutanoyl-CoA + CO2 + NADH + H+ (R03171, EC 1.2.1.25). Catalysed by dihydrolipoyl dehydrogenase: lpdA.
* Oxaloacetate <=> L-Aspartate. L-Aspartate + 2-Oxoglutarate <=> Oxaloacetate + L-Glutamate (R00355, EC 2.6.1.1). Catalysed by aspartate aminotransferase: THA_1465, THA_761.
* 4-Methyl-2-oxopentanoate <=> L-Leucine. L-Leucine + 2-Oxoglutarate <=> 4-Methyl-2-oxopentanoate + L-Glutamate (R01090, EC 2.6.1.42). Catalysed by branched-chain amino acid aminotransferase: THA_913.
* 4-Methyl-2-oxopentanoate => 3-Methylbutanoyl-CoA. 4-Methyl-2-oxopentanoate + CoA + NAD+ <=> 3-Methylbutanoyl-CoA + CO2 + NADH + H+ (R01651, EC 1.2.1.25). Catalysed by dihydrolipoyl dehydrogenase: lpdA.
* L-Alanine <=> Pyruvate. L-Alanine + Glyoxylate <=> Pyruvate + Glycine (R00369, EC 2.6.1.-). Catalysed by 2-aminoadipate transaminase: THA_342.
* Links 2-Oxo-5-methylthiopentanoic acid and Homomethionine. 2-Oxo-5-methylthiopentanoic acid + L-Amino acid <=> Homomethionine + 2-Oxo acid (R08622, EC 2.6.1.-). Catalysed by branched-chain amino acid aminotransferase: THA_913.
* Links 2-Oxo-6-methylthiohexanoic acid and Dihomomethionine. 2-Oxo-6-methylthiohexanoic acid + L-Amino acid <=> Dihomomethionine + 2-Oxo acid (R08626, EC 2.6.1.-). Catalysed by branched-chain amino acid aminotransferase: THA_913.

## Modules complete in this genome
* Pyruvate oxidation, pyruvate => acetyl-CoA (M00307)
